A KEGG organism pathway
Organism: Bacillus velezensis FZB42 (Prokaryotes > Bacteria > Bacilli > Bacillus)
Derived from the reference map by orthology, which does not show that the pathway is active here.

Reactions:
* Malonyl-CoA + Acyl-carrier protein => Malonyl-[acyl-carrier protein]. Malonyl-CoA + Acyl-carrier protein <=> CoA + Malonyl-[acyl-carrier protein] (R01626, EC 2.3.1.39). Catalysed by [acyl-carrier-protein] S-malonyltransferase: fabD (RBAM_015730), fabD (RBAM_018190).
* Apo-[acyl-carrier protein] => Acyl-carrier protein. CoA + Apo-[acyl-carrier protein] <=> Adenosine 3',5'-bisphosphate + Acyl-carrier protein (R01625, EC 2.7.8.7). Catalysed by holo-[acyl-carrier protein] synthase: RBAM_004960.

Other genes on the map:
* acpP (RBAM_015750): acyl carrier protein [K02078]
* RBAM_022060: acyl carrier protein [K02078]

Name of this pathway: Mycolic acid biosynthesis - Bacillus velezensis FZB42
KEGG pathway bay00074
Class: Metabolism > Lipid metabolism
